Achromobacter xylosoxidans GCA_022488545.1 (cristalzucsd/Achromobacter_xylosoxidans): genome-scale metabolic model of Achromobacter xylosoxidans
File GCA_022488545.mat in the GitHub repository cristalzucsd/Achromobacter_xylosoxidans.

The model has 2107 reactions, 1759 metabolites and 1164 genes. Metabolites by compartment: cytoplasm 1003, periplasm 394, extracellular 362.
The model file names no subsystems; reactions are grouped by the subsystem or pathway that their identifiers have in BiGG, VMH, KEGG or MetaCyc, so a group may be only a fragment of its pathway.

Subsystems (reactions, genes):
- Exchange and demand reactions: 356, 0
- Transport, Inner Membrane: 259, 214
- Cofactor and Prosthetic Group Biosynthesis: 188, 154
- Alternate Carbon Metabolism: 169, 152
- Glycerophospholipid metabolism: 159, 31
- Nucleotide Salvage Pathway: 125, 57
- Cell Envelope Biosynthesis: 113, 65
- Transport, Outer Membrane Porin: 91, 37
- Inorganic Ion Transport and Metabolism: 73, 47
- Membrane Lipid Metabolism: 43, 42
- Transport: 40, 3
- Lipopolysaccharide Biosynthesis / Recycling: 39, 32
- Arginine and proline metabolism: 35, 31
- Murein Recycling: 31, 24
- Oxidative Phosphorylation: 28, 73
- Purine and Pyrimidine Biosynthesis: 27, 22
- Transport, Outer Membrane: 27, 13
- Tyrosine, Tryptophan, and Phenylalanine Metabolism: 22, 38
- Glycolysis / Gluconeogenesis: 19, 24
- Threonine and Lysine Metabolism: 19, 23
- Reactions with no subsystem: 19, 9
- Glycine and Serine Metabolism: 18, 31
- Methionine Metabolism: 17, 18
- Valine, leucine, and isoleucine metabolism: 16, 21
- Nitrogen metabolism: 15, 16
- Histidine metabolism: 14, 18
- Murein Biosynthesis: 14, 12
- Cysteine Metabolism: 13, 29
- Citric Acid Cycle: 11, 23
- Pentose phosphate pathway: 11, 11
- Pyruvate metabolism: 10, 14
- Alanine and Aspartate Metabolism: 9, 8
- Anaplerotic Reactions: 8, 12
- Folate Metabolism: 8, 18
- Metabolite Repair: 8, 2
- Methylglyoxal Metabolism: 6, 8
- Glutamate metabolism: 6, 12
- Intracellular demand: 6, 0
- Glyoxylate Metabolism: 5, 5
- Tyrosine metabolism: 4, 4
- Amino Acid Metabolism: 4, 0
- Valine, leucine and isoleucine degradation: 3, 7
- ROS Detoxification: 2, 5
- Alternate Carbon: 2, 1
- Biomass and maintenance functions: 2, 2
- Butanoate metabolism: 1, 2
- Nucleotides and nucleic acids: 1, 1
- Other Amino Acid Metabolism: 1, 3
- Selenoamino acid metabolism: 1, 1
- Cofactor and Prosthetic Group Metabolism: 1, 7
- Iron uptake and metabolism: 1, 1
- Benzoate degradation: 1, 10
- Terpenoid backbone biosynthesis: 1, 1
- Sulfite metabolism: 1, 1
- Riboflavin metabolism: 1, 1
- Alternate Carbon and Nitrogen source, Amines and Polyamines Metabolism: 1, 1
- Glycine, serine and threonine metabolism: 1, 1
- Glutathione metabolism: 1, 1

Biomass reaction E. coli biomass objective function (iML1515) - core - with 75.37 GAM estimate: 0.000714625 10-Formyltetrahydrofolate [cytoplasm] + 0.000714625 Pyridoxal 5'-phosphate [cytoplasm] + 0.000492846 Two disacharide linked murein units, tripeptide crosslinked tetrapeptide (A2pm->D-ala) (middle of chain) [periplasm] + 0.192098 L-Threonine [cytoplasm] + 0.000714625 Reduced glutathione [cytoplasm] + 0.000714625 Thiamine diphosphate [cytoplasm] + 0.000255337 Nickel [cytoplasm] + 0.000546247 Manganese [cytoplasm] + 2.24322e-05 Molybdopterin guanine dinucleotide [cytoplasm] + 0.000714625 Siroheme [cytoplasm] + 0.279582 L-Serine [cytoplasm] + 0.176177 CTP [cytoplasm] + 0.000894083 Acetyl-CoA [cytoplasm] + 0.237993 L-Arginine [cytoplasm] + 0.315858 L-Aspartate [cytoplasm] + 0.00109567 Two linked disacharide tripeptide murein units (uncrosslinked, middle of chain) [periplasm] + 0.000714625 5-Methyltetrahydrofolate [cytoplasm] + 0.00586762 Nicotinamide adenine dinucleotide [cytoplasm] + 0.00685773 Magnesium [cytoplasm] + 0.438244 L-Methionine [cytoplasm] + 0.010287 Ammonium [cytoplasm] + 0.000714625 Chorismate [cytoplasm] + 0.000269566 Zinc [cytoplasm] + 0.000714625 Ubiquinol-8 [cytoplasm] + 0.550902 L-Tyrosine [cytoplasm] + 0.0116256 L-Cysteine [cytoplasm] + 0.000714625 S-Adenosyl-L-methionine [cytoplasm] + 0.280834 L-Tryptophan [cytoplasm] + 0.111063 L-Lysine [cytoplasm] + 75.4606 ATP [cytoplasm] + 0.000714625 5,6,7,8-Tetrahydrofolate [cytoplasm] + 0.0197853 DTTP [cytoplasm] + 0.126409 Phosphatidylethanolamine (dihexadecanoyl, n-C16:0) [periplasm] + 0.0303372 Phosphatidylglycerol (dihexadecanoyl, n-C16:0) [periplasm] + 0.302691 Glycogen [cytoplasm] + 0.0417704 DCTP [cytoplasm] + 0.00842653 Cardiolipin (tetrahexadecanoyl, n-C16:0) [periplasm] + 0.000282021 Cardiolipin (tetraoctadec-11-enoyl, n-C18:1) [periplasm] + 0.00423127 Phosphatidylethanolamine (dioctadec-11-enoyl, n-C18:1) [periplasm] + 1.97629e-05 Co2+ [cytoplasm] + 0.0834495 UTP [cytoplasm] + 0.154303 Potassium [cytoplasm] + 0.00530832 Fe2+ [cytoplasm] + 0.0197611 DATP [cytoplasm] + 0.00143246 Nicotinamide adenine dinucleotide phosphate [cytoplasm] + 0.169985 L-Glutamate [cytoplasm] + 0.385286 L-Isoleucine [cytoplasm] + 0.000714625 Heme O [cytoplasm] + 0.00438347 Two linked disacharide tetrapeptide murein units (uncrosslinked, middle of chain) [periplasm] + 0.0839953 L-Glutamine [cytoplasm] + 0.00101551 Phosphatidylglycerol (dioctadec-11-enoyl, n-C18:1) [periplasm] + 0.00617235 Iron (Fe3+) [cytoplasm] + 2.24322e-05 Molybdopterin cytosine dinucleotide [cytoplasm] + 0.166992 L-Alanine [cytoplasm] + 0.537977 L-Phenylalanine [cytoplasm] + 0.000714625 5,10-Methylenetetrahydrofolate [cytoplasm] + 0.000560476 Copper [cytoplasm] + 0.000176253 Undecaprenyl diphosphate [cytoplasm] + 0.0152015 KDO(2)-lipid IV(A) [extracellular] + 70.457 H2O [cytoplasm] + 0.00411464 Calcium [cytoplasm] + 0.0813022 Glycine [cytoplasm] + 9.93425e-05 Malonyl CoA [cytoplasm] + 0.00443805 Two disacharide linked murein units, tetrapeptide corsslinked tetrapeptide (A2pm->D-ala) (middle of chain) [periplasm] + 0.00411464 Chloride [cytoplasm] + 0.00802618 Phosphatidylethanolamine (dihexadec-9enoyl, n-C16:1) [periplasm] + 0.00822014 L-Histidine [cytoplasm] + 2.05534e-05 [2Fe-2S] iron-sulfur cluster [cytoplasm] + 0.000714625 Riboflavin [cytoplasm] + 0.00192628 Phosphatidylglycerol (dihexadec-9-enoyl, n-C16:1) [periplasm] + 0.00342926 Sulfate [cytoplasm] + 0.106617 Putrescine [cytoplasm] + 0.17603 GTP [cytoplasm] + 6.4092e-06 Biotin [cytoplasm] + 0.000714625 Protoheme [cytoplasm] + 0.00107354 Nicotinamide adenine dinucleotide phosphate - reduced [cytoplasm] + 0.241178 L-Valine [cytoplasm] + 0.319096 L-Proline [cytoplasm] + 5.53361e-06 Molybdate [cytoplasm] + 0.000205534 [4Fe-4S] iron-sulfur cluster [cytoplasm] + 0.000144207 Nicotinamide adenine dinucleotide - reduced [cytoplasm] + 0.00184585 Coenzyme A [cytoplasm] + 0.192098 L-Asparagine [cytoplasm] + 0.315858 L-Leucine [cytoplasm] + 0.00054824 Three disacharide linked murein units (tetrapeptide crosslinked tetrapeptide (A2pm->D-ala) & tetrapeptide corsslinked tetrapeptide (A2pm->D-ala)) (middle of chain) [periplasm] + 0.0417354 DGTP [cytoplasm] + 0.000714625 Flavin adenine dinucleotide oxidized [cytoplasm] + 0.000314051 Succinyl-CoA [cytoplasm] + 0.000535079 Cardiolipin (tetrahexadec-9-enoyl, n-C16:1) [periplasm] => 75.3772 H+ [cytoplasm] + 75.3772 ADP [cytoplasm] + 75.3741 Phosphate [cytoplasm] + 0.642056 Diphosphate [cytoplasm]

Biomass reaction E. coli biomass objective function (iML1515) - WT - with 75.37 GAM estimate: 0.000223 10-Formyltetrahydrofolate [cytoplasm] + 0.000223 Pyridoxal 5'-phosphate [cytoplasm] + 0.000605 Two disacharide linked murein units, tripeptide crosslinked tetrapeptide (A2pm->D-ala) (middle of chain) [periplasm] + 0.246506 L-Threonine [cytoplasm] + 0.000223 Adenosylcobalamin [cytoplasm] + 0.000223 Reduced glutathione [cytoplasm] + 0.000223 Thiamine diphosphate [cytoplasm] + 0.000307 Nickel [cytoplasm] + 0.000658 Manganese [cytoplasm] + 7e-06 Molybdopterin guanine dinucleotide [cytoplasm] + 0.000223 Siroheme [cytoplasm] + 0.209684 L-Serine [cytoplasm] + 0.129799 CTP [cytoplasm] + 0.000279 Acetyl-CoA [cytoplasm] + 0.28742 L-Arginine [cytoplasm] + 0.234232 L-Aspartate [cytoplasm] + 0.001345 Two linked disacharide tripeptide murein units (uncrosslinked, middle of chain) [periplasm] + 0.000223 5-Methyltetrahydrofolate [cytoplasm] + 0.001787 Nicotinamide adenine dinucleotide [cytoplasm] + 0.008253 Magnesium [cytoplasm] + 0.149336 L-Methionine [cytoplasm] + 0.012379 Ammonium [cytoplasm] + 0.000223 Chorismate [cytoplasm] + 0.000324 Zinc [cytoplasm] + 0.000223 Ubiquinol-8 [cytoplasm] + 0.133993 L-Tyrosine [cytoplasm] + 0.088988 L-Cysteine [cytoplasm] + 0.000223 S-Adenosyl-L-methionine [cytoplasm] + 0.055234 L-Tryptophan [cytoplasm] + 0.333448 L-Lysine [cytoplasm] + 75.5522 ATP [cytoplasm] + 0.000223 5,6,7,8-Tetrahydrofolate [cytoplasm] + 0.024805 DTTP [cytoplasm] + 0.044164 Phosphatidylethanolamine (dihexadecanoyl, n-C16:0) [periplasm] + 0.010599 Phosphatidylglycerol (dihexadecanoyl, n-C16:0) [periplasm] + 0.154187 Glycogen [cytoplasm] + 0.025612 DCTP [cytoplasm] + 0.002944 Cardiolipin (tetrahexadecanoyl, n-C16:0) [periplasm] + 0.00118 Cardiolipin (tetraoctadec-11-enoyl, n-C18:1) [periplasm] + 0.008151 Core oligosaccharide lipid A [extracellular] + 0.017704 Phosphatidylethanolamine (dioctadec-11-enoyl, n-C18:1) [periplasm] + 2.4e-05 Co2+ [cytoplasm] + 0.140101 UTP [cytoplasm] + 0.18569 Potassium [cytoplasm] + 0.006388 Fe2+ [cytoplasm] + 0.024805 DATP [cytoplasm] + 0.000112 Nicotinamide adenine dinucleotide phosphate [cytoplasm] + 0.255712 L-Glutamate [cytoplasm] + 0.006744 Spermidine [cytoplasm] + 0.282306 L-Isoleucine [cytoplasm] + 0.000223 Heme O [cytoplasm] + 0.005381 Two linked disacharide tetrapeptide murein units (uncrosslinked, middle of chain) [periplasm] + 0.255712 L-Glutamine [cytoplasm] + 0.004249 Phosphatidylglycerol (dioctadec-11-enoyl, n-C18:1) [periplasm] + 0.007428 Iron (Fe3+) [cytoplasm] + 7e-06 Molybdopterin cytosine dinucleotide [cytoplasm] + 0.499149 L-Alanine [cytoplasm] + 0.180021 L-Phenylalanine [cytoplasm] + 0.000223 5,10-Methylenetetrahydrofolate [cytoplasm] + 0.000223 2-Demethylmenaquinol 8 [cytoplasm] + 0.000674 Copper [cytoplasm] + 3e-06 Lipoate (protein bound) [cytoplasm] + 5.5e-05 Undecaprenyl diphosphate [cytoplasm] + 70.0288 H2O [cytoplasm] + 0.004952 Calcium [cytoplasm] + 0.595297 Glycine [cytoplasm] + 3.1e-05 Malonyl CoA [cytoplasm] + 0.005448 Two disacharide linked murein units, tetrapeptide corsslinked tetrapeptide (A2pm->D-ala) (middle of chain) [periplasm] + 0.000223 Menaquinol 8 [cytoplasm] + 0.004952 Chloride [cytoplasm] + 0.03435 Phosphatidylethanolamine (dihexadec-9enoyl, n-C16:1) [periplasm] + 0.092056 L-Histidine [cytoplasm] + 2.5e-05 [2Fe-2S] iron-sulfur cluster [cytoplasm] + 0.000223 Riboflavin [cytoplasm] + 0.008244 Phosphatidylglycerol (dihexadec-9-enoyl, n-C16:1) [periplasm] + 0.004126 Sulfate [cytoplasm] + 0.03327 Putrescine [cytoplasm] + 0.209121 GTP [cytoplasm] + 2e-06 Biotin [cytoplasm] + 0.000223 Protoheme [cytoplasm] + 0.000335 Nicotinamide adenine dinucleotide phosphate - reduced [cytoplasm] + 0.411184 L-Valine [cytoplasm] + 0.214798 L-Proline [cytoplasm] + 7e-06 Molybdate [cytoplasm] + 0.000248 [4Fe-4S] iron-sulfur cluster [cytoplasm] + 4.5e-05 Nicotinamide adenine dinucleotide - reduced [cytoplasm] + 0.000168 Coenzyme A [cytoplasm] + 0.234232 L-Asparagine [cytoplasm] + 0.437778 L-Leucine [cytoplasm] + 0.000223 Enterochelin [cytoplasm] + 0.000673 Three disacharide linked murein units (tetrapeptide crosslinked tetrapeptide (A2pm->D-ala) & tetrapeptide corsslinked tetrapeptide (A2pm->D-ala)) (middle of chain) [periplasm] + 0.025612 DGTP [cytoplasm] + 0.000223 Flavin adenine dinucleotide oxidized [cytoplasm] + 9.8e-05 Succinyl-CoA [cytoplasm] + 0.00229 Cardiolipin (tetrahexadec-9-enoyl, n-C16:1) [periplasm] => 75.3772 H+ [cytoplasm] + 75.3772 ADP [cytoplasm] + 75.3732 Phosphate [cytoplasm] + 0.749831 Diphosphate [cytoplasm]